Fructose and mannose metabolism in Photobacterium gaetbulicola Gung47
Subsystem of KBase model GCF_000940995.1, a genome-scale metabolic model of Photobacterium gaetbulicola Gung47. It holds 4 reactions and 4 genes.
The model file names no subsystems; reactions are grouped by the subsystem or pathway that their identifiers have in BiGG, VMH, KEGG or MetaCyc, so a group may be only a fragment of its pathway.

- ATP + D-fructose-1-phosphate <-> ADP + H+ + D-fructose-1,6-bisphosphate in the cytosol. ATP:D-fructose-1-phosphate 6-phosphotransferase (EC 2.7.1.56), encoded by H744_RS20020.
- D-fructose-1-phosphate <-> Glycerone-phosphate + D-Glyceraldehyde in the cytosol. D-Fructose 1-phosphate D-glyceraldehyde-3-phosphate-lyase (EC 4.1.2.13), encoded by H744_RS12680.
- D-mannose-6-phosphate <-> D-Mannose1-phosphate in the cytosol. D-Mannose 6-phosphate 1,6-phosphomutase (EC 5.4.2.8), encoded by H744_RS23065.
- GTP + D-Mannose1-phosphate <-> PPi + GDP-mannose in the cytosol. GTP:alpha-D-mannose-1-phosphate guanylyltransferase (EC 2.7.7.13), encoded by H744_RS16950.

Genes: H744_RS16950, H744_RS20020, H744_RS12680, H744_RS23065